blankName (saracardoso/Metabolic_Models): genome-scale metabolic model of Homo sapiens
File KUL21_KUL21-N_Memory CD8 Tcells.xml.gz in the GitHub repository saracardoso/Metabolic_Models.

The model has 11894 reactions, 7131 metabolites and 3052 genes. Metabolites by compartment: cytosol 2708, extracellular 1599, mitochondria 817, endoplasmic reticulum 783, peroxisome 422, lysosome 395, Golgi apparatus 286, nucleus 120, inner mitochondria 1.

Subsystems (reactions, genes):
- Transport reactions: 4034, 586
- Exchange/demand reactions: 1497, 0
- Drug metabolism: 572, 55
- Fatty acid oxidation: 455, 65
- Peptide metabolism: 242, 0
- Bile acid biosynthesis: 230, 97
- Formation and hydrolysis of cholesterol esters: 173, 4
- Leukotriene metabolism: 169, 205
- Carnitine shuttle (endoplasmic reticular): 131, 7
- Xenobiotics metabolism: 122, 98
- Sphingolipid metabolism: 120, 134
- Nucleotide metabolism: 118, 159
- Arachidonic acid metabolism: 118, 107
- Carnitine shuttle (mitochondrial): 112, 8
- Phenylalanine, tyrosine and tryptophan biosynthesis: 106, 109
- Purine metabolism: 104, 138
- Glycerophospholipid metabolism: 94, 109
- Inositol phosphate metabolism: 87, 108
- N-glycan metabolism: 84, 69
- Keratan sulfate degradation: 76, 13
- Omega-3 fatty acid metabolism: 75, 53
- Glycerolipid metabolism: 74, 66
- Pyrimidine metabolism: 73, 75
- Steroid metabolism: 73, 92
- Fatty acid activation (cytosolic): 67, 17
- Arginine and proline metabolism: 65, 53
- Glycine, serine and threonine metabolism: 63, 50
- Retinol metabolism: 63, 99
- Fatty acid biosynthesis: 62, 22
- Acyl-CoA hydrolysis: 62, 8
- Estrogen metabolism: 62, 71
- Folate metabolism: 62, 18
- Prostaglandin biosynthesis: 61, 39
- Beta oxidation of even-chain fatty acids (mitochondrial): 59, 13
- Keratan sulfate biosynthesis: 59, 22
- Cholesterol metabolism: 57, 31
- Carnitine shuttle (cytosolic): 56, 3
- Fatty acid activation (endoplasmic reticular): 55, 11
- Tyrosine metabolism: 53, 40
- Miscellaneous: 53, 68
- Valine, leucine, and isoleucine metabolism: 52, 48
- Beta oxidation of even-chain fatty acids (peroxisomal): 50, 9
- Blood group biosynthesis: 49, 16
- Tricarboxylic acid cycle and glyoxylate/dicarboxylate metabolism: 47, 53
- Chondroitin / heparan sulfate biosynthesis: 45, 44
- Vitamin E metabolism: 45, 55
- Chondroitin sulfate degradation: 44, 17
- Glycolysis / Gluconeogenesis: 40, 81
- Cysteine and methionine metabolism: 40, 39
- Glycosphingolipid biosynthesis-lacto and neolacto series: 40, 25
- Omega-6 fatty acid metabolism: 39, 38
- Starch and sucrose metabolism: 38, 31
- Beta oxidation of unsaturated fatty acids (n-9) (peroxisomal): 38, 9
- Beta oxidation of odd-chain fatty acids (mitochondrial): 38, 12
- Alanine, aspartate and glutamate metabolism: 37, 37
- Lysine metabolism: 37, 46
- Protein degradation: 35, 21
- Pyruvate metabolism: 33, 47
- Bile acid recycling: 33, 16
- Amino sugar and nucleotide sugar metabolism: 32, 31
- Fatty acid biosynthesis (unsaturated): 32, 15
- Glycosphingolipid biosynthesis-ganglio series: 32, 24
- Nicotinate and nicotinamide metabolism: 32, 48
- Fatty acid biosynthesis (even-chain): 30, 6
- Eicosanoid metabolism: 30, 32
- Heparan sulfate degradation: 30, 13
- Pentose phosphate pathway: 29, 29
- Fatty acid biosynthesis (odd-chain): 29, 1
- Linoleate metabolism: 29, 61
- Androgen metabolism: 29, 23
- Glycosylphosphatidylinositol (GPI)-anchor biosynthesis: 29, 25
- Vitamin D metabolism: 28, 10
- Cholesterol biosynthesis 1 (Bloch pathway): 27, 21
- Biopterin metabolism: 27, 12
- Pool reactions: 25, 19
- Protein assembly: 24, 13
- Beta oxidation of poly-unsaturated fatty acids (mitochondrial): 22, 11
- Galactose metabolism: 21, 29
- Propanoate metabolism: 21, 45
- Acylglycerides metabolism: 21, 39
- Beta oxidation of phytanic acid (peroxisomal): 21, 24
- Beta oxidation of unsaturated fatty acids (n-9) (mitochondrial): 21, 14
- Glycosphingolipid metabolism: 21, 78
- Isolated: 21, 474
- Aminoacyl-tRNA biosynthesis: 20, 20
- Fatty acid elongation (even-chain): 20, 15
- O-glycan metabolism: 19, 33
- Beta oxidation of di-unsaturated fatty acids (n-6) (peroxisomal): 19, 11
- Beta oxidation of di-unsaturated fatty acids (n-6) (mitochondrial): 19, 16
- Pantothenate and CoA biosynthesis: 19, 15
- Porphyrin metabolism: 18, 18
- Fructose and mannose metabolism: 17, 27
- Glutathione metabolism: 17, 33
- Beta oxidation of unsaturated fatty acids (n-7) (mitochondrial): 17, 14
- Cholesterol biosynthesis 3 (Kandustch-Russell pathway): 16, 9
- Pentose and glucuronate interconversions: 15, 13
- Histidine metabolism: 15, 45
- Tryptophan metabolism: 14, 19
- Biotin metabolism: 14, 4
- Beta-alanine metabolism: 13, 19
- Beta oxidation of branched-chain fatty acids (mitochondrial): 13, 10
- Serotonin and melatonin biosynthesis: 13, 29
- Metabolism of other amino acids: 12, 9
- Fatty acid elongation (odd-chain): 12, 15
- Fatty acid desaturation (even-chain): 12, 6
- Dietary fiber binding: 12, 0
- Glucocorticoid biosynthesis: 11, 8
- Ascorbate and aldarate metabolism: 11, 8
- Vitamin B6 metabolism: 11, 8
- Oxidative phosphorylation: 10, 100
- ROS detoxification: 10, 4
- Terpenoid backbone biosynthesis: 10, 8
- Glycosphingolipid biosynthesis-globo series: 10, 13
- Ubiquinone synthesis: 10, 3
- Artificial reactions: 9, 0
- Protein modification: 8, 205
- Sulfur metabolism: 8, 7
- C5-branched dibasic acid metabolism: 8, 3
- Carnitine shuttle (peroxisomal): 8, 7
- Beta oxidation of unsaturated fatty acids (n-7) (peroxisomal): 8, 9
- Ether lipid metabolism: 8, 40
- Phosphatidylinositol phosphate metabolism: 8, 9
- Butanoate metabolism: 7, 18
- Riboflavin metabolism: 6, 13
- Thiamine metabolism: 6, 3
- Vitamin A metabolism: 6, 7
- Phenylalanine metabolism: 6, 3
- Cholesterol biosynthesis 2: 4, 3
- Heme synthesis: 4, 2
- Vitamin B12 metabolism: 3, 2
- Heme degradation: 3, 3
- CoA synthesis: 3, 1
- Fatty acid desaturation (odd-chain): 2, 2
- Urea cycle: 2, 1
- Hippurate metabolism: 2, 0
- Lipoic acid metabolism: 1, 1
- Beta oxidation of odd-chain fatty acids (peroxisomal): 1, 0
- Vitamin C metabolism: 1, 0
- Vitamin B2 metabolism: 1, 1
- CoA catabolism: 1, 0

Biomass reaction Protein pool for biomass reaction: 0.0721 glycyl-tRNA(gly) + 0.0801 L-alanyl-tRNA(ala) + 0.0512 L-arginyl-tRNA(arg) + 0.0375 L-asparaginyl-tRNA(asn) + 0.0556 L-aspartyl-tRNA(asp) + 0.0183 L-cysteinyl-tRNA(cys) + 0.0428 L-glutaminyl-tRNA(gln) + 0.0783 L-glutamyl-tRNA(glu) + 0.0228 L-histidyl-tRNA(his) + 0.0442 L-isoleucyl-tRNA(ile) + 0.0911 L-leucyl-tRNA(leu) + 0.0719 L-lysyl-tRNA(lys) + 0.0222 L-methionyl-tRNA(met) + 0.0368 L-phenylalanyl-tRNA(phe) + 0.051 L-prolyl-tRNA(pro) + 0.0661 L-seryl-tRNA(ser) + 0.0535 L-threonyl-tRNA(thr) + 0.0098 L-tryptophanyl-tRNA(trp) + 0.0281 L-tyrosyl-tRNA(tyr) + 0.0667 L-valyl-tRNA(val) => 0.0801 tRNA(ala) + 0.0512 tRNA(arg) + 0.0375 tRNA(asn) + 0.0556 tRNA(asp) + 0.0183 tRNA(cys) + 0.0428 tRNA(gln) + 0.0783 tRNA(glu) + 0.0721 tRNA(gly) + 0.0228 tRNA(his) + 0.0442 tRNA(ile) + 0.0911 tRNA(leu) + 0.0719 tRNA(lys) + 0.0222 tRNA(met) + 0.0368 tRNA(phe) + 0.051 tRNA(pro) + 0.0661 tRNA(ser) + 0.0535 tRNA(thr) + 0.0098 tRNA(trp) + 0.0281 tRNA(tyr) + 0.0667 tRNA(val) + protein pool biomass

Biomass reaction Lipid pool for biomass reaction: 0.1155 cholesterol + 0.0115 cholesterol-ester pool + 0.0205 CL pool + 0.5029 PC-LD pool + 0.1905 PE-LD pool + 0.0692 PI pool + 0.019 PS-LD pool + 0.0613 SM pool + 0.0096 PG-CL pool => lipid pool biomass